One subsystem of Listeria innocua Clip11262 SEED model (ModelSEED/ProjectNotebooks), a genome-scale metabolic model of Listeria innocua Clip11262: 13 reactions and 11 genes.

reaction | equation | compartment | EC | gene rule | PMID
chorismate:L-glutamine aminotransferase | L-Glutamine + Chorismate <-> L-Glutamate + ADC | cytosol | 2.6.1.85 | (peg.1662) or (peg.2873 and peg.2874) | -
Tetrahydrofolate:L-glutamate gamma-ligase (ADP-forming) | ATP + L-Glutamate + Tetrahydrofolate -> ADP + Phosphate + H+ + THF-L-glutamate | cytosol | 6.3.2.17 | peg.1575 | -
7,8-dihydropteroate:L-glutamate ligase (ADP-forming) | ATP + L-Glutamate + Dihydropteroate -> ADP + Phosphate + H+ + Dihydrofolate | cytosol | 6.3.2.12 | peg.1575 | -
5,6,7,8-Tetrahydrofolate:NADP+ oxidoreductase | NADP + Tetrahydrofolate <-> NADPH + H+ + Dihydrofolate | cytosol | 1.5.1.3 | peg.1974 | -
Dihydrofolate:NADP+ oxidoreductase | NADP + Dihydrofolate <-> NADPH + H+ + Folate | cytosol | 1.5.1.3 | peg.1974 | -
4-amino-4-deoxychorismate pyruvate-lyase | ADC -> Pyruvate + H+ + ABEE | cytosol | 4.1.3.38 | peg.2874 | -
2-Amino-4-hydroxy-6-hydroxymethyl-7,8-dihydropteridine:4- | ABEE + 6-hydroxymethyl dihydropterin <-> H2O + Dihydropteroate | cytosol | 2.5.1.15 | peg.254 | -
2-Amino-4-hydroxy-6-hydroxymethyl-7,8-dihydropteridine- | ABEE + 2-Amino-4-hydroxy-6-hydroxymethyl-7-8-dihydropteridinediphosphate -> PPi + Dihydropteroate | cytosol | 2.5.1.15 | peg.254 | -
2-Amino-4-hydroxy-6-(D-erythro-1,2,3-trihydroxypropyl)-7,8- | Dihydroneopterin <-> Glycolaldehyde + 6-hydroxymethyl dihydropterin | cytosol | 4.1.2.25 | peg.255 | -
ATP:2-amino-4-hydroxy-6-hydroxymethyl-7,8-dihydropteridine | ATP + 6-hydroxymethyl dihydropterin <-> AMP + 2-Amino-4-hydroxy-6-hydroxymethyl-7-8-dihydropteridinediphosphate | cytosol | 2.7.6.3 | peg.256 | -
5,10-Methylenetetrahydrofolate:glycine hydroxymethyltransferase | H2O + Glycine + 5-10-Methylenetetrahydrofolate <-> L-Serine + Tetrahydrofolate | cytosol | 2.1.2.1 | peg.2665 | -
Formate:tetrahydrofolate ligase (ADP-forming) | ATP + Formate + Tetrahydrofolate <-> ADP + Phosphate + 10-Formyltetrahydrofolate | cytosol | 3.5.4.9 | peg.1977 | -
5,10-methylenetetrahydrofolate:NADP+ oxidoreductase | NADP + 5-10-Methylenetetrahydrofolate <-> NADPH + 5-10-Methenyltetrahydrofolate | cytosol | 1.5.1.5 | peg.1386 | -

Genes: peg.1662, peg.2873, peg.2874, peg.254, peg.255, peg.2665, peg.1386, peg.1575, peg.1974, peg.256, peg.1977

Subsystem: Folate Biosynthesis